AGORA2 Klebsiella pneumoniae VAKPC309: Alanine and aspartate metabolism
Organism: Klebsiella pneumoniae VAKPC309
14 reactions and 28 genes.
Reactions are grouped by the subsystem they have in other AGORA2 strains.

- L-alanine + glyoxylate -> Glycine + Pyruvate in the cytoplasm. Alanine glyoxylate aminotransferase (irreversible) (EC 2.6.1.44), encoded by HK50_RS11125 and HK50_RS11125.
- L-alanine <-> D-alanine in the cytoplasm. Alanine Racemase (EC 5.1.1.1), encoded by 1284832.3.4593.peg or 1284832.3.4724.peg.
- 2 D-alanine + ATP -> ADP + D-Alanyl-D-alanine + proton + hydrogenphosphate in the cytoplasm. D-alanine--D-alanine ligase (EC 6.3.2.4), no gene assigned.
- D-alanine + Flavin adenine dinucleotide oxidized + Water -> Flavin adenine dinucleotide reduced + Ammonium + Pyruvate in the cytoplasm. D-Amino acid dehydrogenase (EC 1.4.99.1), encoded by HK50_RS03075 or WP_002910888.1 or HK50_RS17585.
- N-acetyl-L-aspartate(2-) + Water -> Acetate + L-aspartate in the cytoplasm. N-Acetyl-L-Aspartate Amidohydrolase (EC 3.5.1.15), encoded by HK50_RS09755 or WP_002898927.1.
- L-aspartate + ATP + L-citrulline -> AMP + N(omega)-(L-Arginino)succinate + proton + Diphosphate in the cytoplasm. Argininosuccinate Synthase (EC 6.3.4.5), encoded by 1284832.3.1026_23.peg.
- N(omega)-(L-Arginino)succinate <-> L-arginine + Fumarate in the cytoplasm. Argininosuccinate Lyase (EC 4.3.2.1), encoded by 1284832.3.1552_25.peg or 1284832.3.3053_26.peg.
- L-aspartate + ATP + L-glutamine + Water -> AMP + L-asparagine + L-glutamate + proton + Diphosphate in the cytoplasm. Asparagine Synthase (Glutamine-Hydrolysing) (EC 6.3.5.4), encoded by 1284832.3.2608_11.peg.
- L-aspartate + ATP + Ammonium <-> ADP + L-asparagine + proton + hydrogenphosphate in the cytoplasm. L Aspartate ammonia ligase ADP forming, encoded by HK50_RS07590.
- L-asparagine + proton + Hydroxylamine <-> L-Aspartylhydroxamate + Ammonium in the cytoplasm. L-Asparagine:hydroxylamine gamma-aspartyltransferase, encoded by WP_002894943.1 or WP_004198770.1.
- L-asparagine + Water -> L-aspartate + Ammonium in the cytoplasm. L-Asparagine Amidohydrolase / Cyanoamino Acid Metabolism / Nitrogen Metabolism Ec:3.5.1.1 Ec:3.5.1.38, encoded by 1284832.3.1525_15.peg or 1284832.3.3377_16.peg.
- L-aspartate + ATP + Ammonium -> AMP + L-asparagine + proton + Diphosphate in the cytoplasm. asparagine synthetase (EC 6.3.1.1), encoded by 1284832.3.1260.peg.
- L-aspartate -> Fumarate + Ammonium in the cytoplasm. L-aspartase (EC 4.3.1.1), encoded by HK50_RS16580 or WP_002885424.1.
- 2-Oxoglutarate + L-aspartate <-> L-glutamate + Oxaloacetate in the cytoplasm. Aspartate Transaminase (EC 2.6.1.1), encoded by 1284832.3.2325.peg or 1284832.3.3455.peg or 1284832.3.3456.peg or 1284832.3.4199.peg or 1284832.3.4479.peg or 1284832.3.564.peg or 1284832.3.582.peg or 1284832.3.718.peg.